# Biosynthesis of nucleotide sugars - Halomonas sp. A40-4
KEGG pathway hspe01250
Organism: Halomonas sp. A40-4 (Prokaryotes > Bacteria > other Gammaproteobacteria > Halomonas)
Genes are placed on KEGG's reference pathway by orthology. The organism may not use every step.
Only part of this genome's gene assignments is listed here.
Class: Pathway map

[UDP-MurNAc biosynthesis, Fru-6P => UDP-MurNAc (module M00995, complete in this genome)]
Step 1: D-Fructose 6-phosphate => D-Glucosamine 6-phosphate. L-Glutamine + D-Fructose 6-phosphate <=> L-Glutamate + D-Glucosamine 6-phosphate (R00768, EC 2.6.1.16). Catalysed by glutamine---fructose-6-phosphate transaminase (isomerizing): glmS (IT895_19110).
Step 2: D-Glucosamine 6-phosphate => alpha-D-Glucosamine 1-phosphate. alpha-D-Glucosamine 1-phosphate <=> D-Glucosamine 6-phosphate (R02060, EC 5.4.2.10). Catalysed by phosphoglucosamine mutase: glmM (IT895_01510).
Step 3: alpha-D-Glucosamine 1-phosphate => N-Acetyl-alpha-D-glucosamine 1-phosphate. Acetyl-CoA + alpha-D-Glucosamine 1-phosphate <=> CoA + N-Acetyl-alpha-D-glucosamine 1-phosphate (R05332, EC 2.3.1.157). Catalysed by bifunctional UDP-N-acetylglucosamine pyrophosphorylase / glucosamine-1-phosphate N-acetyltransferase: glmU (IT895_19115).
Step 4: N-Acetyl-alpha-D-glucosamine 1-phosphate => UDP-N-acetyl-alpha-D-glucosamine. UTP + N-Acetyl-alpha-D-glucosamine 1-phosphate <=> Diphosphate + UDP-N-acetyl-alpha-D-glucosamine (R00416, EC 2.7.7.23). Catalysed by bifunctional UDP-N-acetylglucosamine pyrophosphorylase / glucosamine-1-phosphate N-acetyltransferase: glmU.
Step 5: UDP-N-acetyl-alpha-D-glucosamine => UDP-N-acetyl-3-(1-carboxyvinyl)-D-glucosamine. Phosphoenolpyruvate + UDP-N-acetyl-alpha-D-glucosamine <=> UDP-N-acetyl-3-(1-carboxyvinyl)-D-glucosamine + Orthophosphate (R00660, EC 2.5.1.7). Catalysed by UDP-N-acetylglucosamine 1-carboxyvinyltransferase: murA (IT895_11035).
Step 6: UDP-N-acetyl-3-(1-carboxyvinyl)-D-glucosamine => UDP-N-acetylmuramate. UDP-N-acetylmuramate + NAD+ <=> UDP-N-acetyl-3-(1-carboxyvinyl)-D-glucosamine + NADH + H+ (R03191, EC 1.3.1.98). Catalysed by UDP-N-acetylmuramate dehydrogenase: murB (IT895_10780). Alternatively: UDP-N-acetylmuramate + NADP+ <=> UDP-N-acetyl-3-(1-carboxyvinyl)-D-glucosamine + NADPH + H+ (R03192, EC 1.3.1.98). Catalysed by UDP-N-acetylmuramate dehydrogenase: murB.

[ADP-LDmanHep biosynthesis, sedoheptulose-7P => ADP-LDmanHep (module M00064, complete in this genome)]
Step 1: Sedoheptulose 7-phosphate => D-glycero-beta-D-manno-Heptose 7-phosphate. Reaction R05645.
Step 2: D-glycero-beta-D-manno-Heptose 7-phosphate => D-glycero-beta-D-manno-Heptose 1,7-bisphosphate. ATP + D-glycero-beta-D-manno-Heptose 7-phosphate <=> ADP + D-glycero-beta-D-manno-Heptose 1,7-bisphosphate (R05646, EC 2.7.1.167). Catalysed by D-beta-D-heptose 7-phosphate kinase / D-beta-D-heptose 1-phosphate adenosyltransferase: hldE (IT895_00090).
Step 3: D-glycero-beta-D-manno-Heptose 1,7-bisphosphate => D-glycero-beta-D-manno-Heptose 1-phosphate. D-glycero-beta-D-manno-Heptose 1,7-bisphosphate + H2O <=> D-glycero-beta-D-manno-Heptose 1-phosphate + Orthophosphate (R05647, EC 3.1.3.82). Catalysed by D-glycero-D-manno-heptose 1,7-bisphosphate phosphatase: gmhB (IT895_00025).
Step 4: D-glycero-beta-D-manno-Heptose 1-phosphate => ADP-D-glycero-beta-D-manno-heptose. ATP + D-glycero-beta-D-manno-Heptose 1-phosphate <=> Diphosphate + ADP-D-glycero-beta-D-manno-heptose (R05644, EC 2.7.7.70). Catalysed by D-beta-D-heptose 7-phosphate kinase / D-beta-D-heptose 1-phosphate adenosyltransferase: hldE.
Step 5: ADP-D-glycero-beta-D-manno-heptose <=> ADP-L-glycero-beta-D-manno-heptose (R05176, EC 5.1.3.20). Catalysed by ADP-L-glycero-D-manno-heptose 6-epimerase: rfaD (IT895_00040).

[CMP-KDO biosynthesis, ribulose-5P => CMP-KDO (module M00063, complete in this genome)]
Step 1: D-Ribulose 5-phosphate => D-Arabinose 5-phosphate. Reaction R01530.
Step 2: D-Arabinose 5-phosphate => 3-Deoxy-D-manno-octulosonate 8-phosphate. 3-Deoxy-D-manno-octulosonate 8-phosphate + Orthophosphate <=> Phosphoenolpyruvate + D-Arabinose 5-phosphate + H2O (R03254, EC 2.5.1.55). Catalysed by 2-dehydro-3-deoxyphosphooctonate aldolase (KDO 8-P synthase): kdsA (IT895_03410).
Step 3: 3-Deoxy-D-manno-octulosonate 8-phosphate => 3-Deoxy-D-manno-octulosonate. Reaction R03350.
Step 4: 3-Deoxy-D-manno-octulosonate => CMP-3-deoxy-D-manno-octulosonate. CTP + 3-Deoxy-D-manno-octulosonate <=> Diphosphate + CMP-3-deoxy-D-manno-octulosonate (R03351, EC 2.7.7.38). Catalysed by 3-deoxy-manno-octulosonate cytidylyltransferase (CMP-KDO synthetase): kdsB (IT895_10790).

[UDP-Glc biosynthesis, Glc => UDP-Glc (module M00549, complete in this genome)]
Step 1: alpha-D-Glucose => alpha-D-Glucose 6-phosphate. ATP + alpha-D-Glucose <=> ADP + alpha-D-Glucose 6-phosphate (R01786, EC 2.7.1.2). Catalysed by glucokinase: glk (IT895_07430).
Step 2: alpha-D-Glucose 6-phosphate => D-Glucose 1-phosphate. Reaction R00959.
Step 3: D-Glucose 1-phosphate => UDP-glucose. UTP + D-Glucose 1-phosphate <=> Diphosphate + UDP-glucose (R00289, EC 2.7.7.9). Catalysed by UTP--glucose-1-phosphate uridylyltransferase: galU (IT895_09195).

[Further reactions]
* UDP-N-acetyl-alpha-D-glucosamine => UDP-N-acetyl-2-amino-2-deoxy-D-glucuronate. UDP-N-acetyl-alpha-D-glucosamine + 2 NAD+ + H2O <=> UDP-N-acetyl-2-amino-2-deoxy-D-glucuronate + 2 NADH + 2 H+ (R00421, EC 1.1.1.136). Catalysed by UDP-N-acetyl-D-glucosamine dehydrogenase: wbpA (IT895_05400).
* D-glycero-alpha-D-manno-Heptose 1,7-bisphosphate => D-glycero-alpha-D-manno-Heptose 1-phosphate. D-glycero-alpha-D-manno-Heptose 1,7-bisphosphate + H2O <=> D-glycero-alpha-D-manno-Heptose 1-phosphate + Orthophosphate (R09771, EC 3.1.3.83). Catalysed by D-glycero-D-manno-heptose 1,7-bisphosphate phosphatase: gmhB.
* alpha-D-Glucose 6-phosphate <=> D-Fructose 6-phosphate (R13199, EC 5.3.1.9). Catalysed by glucose-6-phosphate isomerase: pgi (IT895_07220), pgi (IT895_07290), pgi (IT895_11415).

[Modules complete in this genome]
* CMP-KDO biosynthesis, ribulose-5P => CMP-KDO (M00063)
* ADP-LDmanHep biosynthesis, sedoheptulose-7P => ADP-LDmanHep (M00064)
* UDP-Glc biosynthesis, Glc => UDP-Glc (M00549)
* UDP-GlcNAc biosynthesis, prokaryotes, Fru-6P => UDP-GlcNAc (M00909)
* UDP-MurNAc biosynthesis, Fru-6P => UDP-MurNAc (M00995)
